One subsystem of EMBL GEMs Succinatimonas hippei YIT 12066, a genome-scale metabolic model of Succinatimonas hippei YIT 12066: 87 reactions and 66 genes.
The model file names no subsystems; reactions are grouped by the subsystem or pathway that their identifiers have in BiGG, VMH, KEGG or MetaCyc, so a group may be only a fragment of its pathway.

1. 2hh24dd hydratase
   H2O + 2-Hydroxyhepta-2-4-dienedioate → 2,4-Dihydroxyhept-2-enedioate  (cytosol)
   Genes: HMPREF9444_RS00680 [WP_009142375_1]

2. 2,4-dihydroxyhept-2-ene-1,7-dioic acid aldolase, EC 4.1.2.52
   2,4-Dihydroxyhept-2-enedioate → Pyruvate + Succinic semialdehyde  (cytosol)
   Genes: HMPREF9444_RS08050 [WP_009143923_1] or (HMPREF9444_RS00685 [WP_009142376_1] and HMPREF9444_RS05705 [WP_009143446_1])

3. 2-dehydro-3-deoxy-6-phosphogalactonate aldolase, EC 4.1.2.55
   2-Dehydro-3-deoxy-D-galactonate 6-phosphate ⇌ Glyceraldehyde 3-phosphate + Pyruvate  (cytosol)

4. Tagatose-bisphosphate aldolase, EC 4.1.2.40
   D-Tagatose 1,6-biphosphate ⇌ Dihydroxyacetone phosphate + Glyceraldehyde 3-phosphate  (cytosol)

5. L-fuculose 1-phosphate aldolase, EC 4.1.2.17
   L-Fuculose 1-phosphate ⇌ Dihydroxyacetone phosphate + L-Lactaldehyde  (cytosol)
   Genes: HMPREF9444_RS02415 [WP_009142743_1] or otnC [WP_009143940_1]

6. Glycerol-3-phosphate dehydrogenase (NADP), EC 1.1.1.94
   Glycerol 3-phosphate + NADP+ ⇌ Dihydroxyacetone phosphate + H+ + NADPH  (cytosol)
   Genes: gpsA [WP_009143350_1]

7. Lacaldehyde reductase (S-propane-1,2-diol forming), EC 1.1.1.77
   H+ + L-Lactaldehyde + NADH ⇌ (S)-Propane-1,2-diol + NAD+  (cytosol)
   Genes: HMPREF9444_RS04070 [WP_009143093_1]

8. 5-dehydro-D-gluconate reductase, EC 1.1.1.69
   5-Dehydro-D-gluconate + H+ + NADPH ⇌ D-Gluconate + NADP+  (cytosol)
   Genes: HMPREF9444_RS08900 [WP_009144093_1]

9. Gluconokinase, EC 2.7.1.12
   ATP + D-Gluconate → 6-Phospho-D-gluconate + ADP + H+  (cytosol)
   Genes: HMPREF9444_RS08500 [WP_009144007_1]

10. Arabinose-5-phosphate isomerase, EC 5.3.1.13
   D-Ribulose 5-phosphate ⇌ D-Arabinose 5-phosphate  (cytosol)
   Genes: HMPREF9444_RS07495 [WP_009143810_1]

11. N-acetylmuramate 6-phosphate hydrolase, EC 4.2.1.126
   N-acetylmuramate 6-phosphate + H2O → N-Acetyl-D-glucosamine 6-phosphate + D-Lactate  (cytosol)

12. N-acetylglucosamine-6-phosphate deacetylase, EC 3.5.1.25
   N-Acetyl-D-glucosamine 6-phosphate + H2O → Acetate + D-Glucosamine 6-phosphate  (cytosol)
   Genes: nagA [WP_009143578_1]

13. N-Acetylneuraminate lyase, EC 4.1.3.3
   N-Acetylneuraminate → N-Acetyl-D-mannosamine + Pyruvate  (cytosol)
   Genes: HMPREF9444_RS09225 [WP_040909493_1]

14. Alcohol dehydrogenase (glycerol), EC 1.1.1.72
   D-Glyceraldehyde + H+ + NADH ⇌ Glycerol + NAD+  (cytosol)
   Genes: HMPREF9444_RS07445 [WP_009143799_1]

15. Alcohol dehydrogenase (butanol), EC 1.1.1, 1.1.1.-
   NAD+ + Butanol ⇌ Butanal + H+ + NADH  (cytosol)
   Genes: HMPREF9444_RS03825 [WP_009143044_1]

16. Aldehyde dehydrogenase (propanal, NADP)
   H2O + NADP+ + Propanal → 2 H+ + NADPH + Propionate (n-C3:0)  (cytosol)
   Genes: WP_009143132.1

17. Acetate-CoA ligase (ADP-forming), EC 6.2.1.13
   ATP + CoA + Propionate (n-C3:0) → ADP + Phosphate + Propanoyl-CoA  (cytosol)

18. Pyruvate synthase
   2-Oxobutanoate + CoA + Ferredoxin (oxidized form 4:2) ⇌ CO2 + H+ + Propanoyl-CoA + Ferredoxin (reduced form 4:2)  (cytosol)

19. Phosphate acetyltransferase, EC 2.3.1.8
   Phosphate + Propanoyl-CoA → CoA + Propanoyl phosphate  (cytosol)
   Genes: WP_009143772.1

20. Propionate kinase, EC 2.7.2.15
   ADP + Propanoyl phosphate ⇌ ATP + Propionate (n-C3:0)  (cytosol)

21. Allantoate amidohydrolase, EC 3.5.3.9
   Allantoate + 2 H+ + 2 H2O → CO2 + 2 Ammonium + (-)-Ureidoglycolate  (cytosol)

22. Altronate hydrolase, EC 4.2.1.7
   D-Altronate → 2-Dehydro-3-deoxy-D-gluconate + H2O  (cytosol)
   Genes: HMPREF9444_RS08545 [WP_009144017_1]

23. 2-dehydro-3-deoxygluconokinase, EC 2.7.1.45
   2-Dehydro-3-deoxy-D-gluconate + ATP → 2-Dehydro-3-deoxy-D-gluconate 6-phosphate + ADP + H+  (cytosol)
   Genes: HMPREF9444_RS07795 [WP_009143871_1]

24. L-fucose isomerase, EC 5.3.1.3
   D Arabinose ⇌ D-Ribulose  (cytosol)
   Genes: mutS [WP_009143618_1] or HMPREF9444_RS08065 [WP_009143926_1]

25. L-arabinose isomerase, EC 5.3.1.4
   L-Arabinose ⇌ L-Ribulose  (cytosol)

26. L-ribulokinase (L-ribulose), EC 2.7.1.16
   ATP + L-Ribulose → ADP + H+ + L-Ribulose 5-phosphate  (cytosol)
   Genes: HMPREF9444_RS00030 [WP_009142238_1] or HMPREF9444_RS01400 [WP_009142528_1]

27. L-ribulose-phosphate 4-epimerase, EC 5.1.3.4
   L-Ribulose 5-phosphate ⇌ D-Xylulose 5-phosphate  (cytosol)
   Genes: HMPREF9444_RS07315 [WP_040909391_1]

28. 3,5-cyclic-nucleotide phosphodiesterase
   H2O + Cyclic diguanosine monophosphate → H+ + 5-Phosphoguanylyl(3->5)guanosine  (cytosol)
   Genes: HMPREF9444_RS04380 [WP_009143153_1] or HMPREF9444_RS06385 [WP_009143585_1] or HMPREF9444_RS07185 [WP_009143742_1]

29. Cytidine hydrolase, EC 3.2.2.8
   Cytidine + H2O → Cytosine + D-Ribose  (cytosol)
   Genes: HMPREF9444_RS00910 [WP_009142422_1] or HMPREF9444_RS07015 [WP_009143709_1]

30. Ribokinase, EC 2.7.1.15
   ATP + D-Ribose → ADP + H+ + Alpha-D-Ribose 5-phosphate  (cytosol)
   Genes: HMPREF9444_RS04775 [WP_009143242_1] or HMPREF9444_RS09200 [WP_009144158_1]

31. Diacetylchitobiose-6-phosphate hydrolase
   Diacetylchitobiose-6-phosphate + H2O → N-Acetyl-D-glucosamine + N-Acetyl-D-glucosamine 6-phosphate  (cytosol)

32. Deoxyribokinase, EC 2.7.1.15
   ATP + Deoxyribose → 2-Deoxy-D-ribose 5-phosphate + ADP + H+  (cytosol)
   Genes: HMPREF9444_RS04775 [WP_009143242_1]

33. Deoxyribose-phosphate aldolase, EC 4.1.2.4
   2-Deoxy-D-ribose 5-phosphate → Acetaldehyde + Glyceraldehyde 3-phosphate  (cytosol)

34. Aldehyde dehydrogenase (acetaldehyde, NAD), EC 1.2.1.5
   Acetaldehyde + H2O + NAD+ → Acetate + 2 H+ + NADH  (cytosol)
   Genes: WP_009143132.1

35. Aldehyde dehydrogenase (acetaldehyde, NADP), EC 1.2.1.5
   Acetaldehyde + H2O + NADP+ → Acetate + 2 H+ + NADPH  (cytosol)
   Genes: WP_009143132.1

36. D(-)-tartrate dehydratase, EC 4.2.1.81
   D-tartrate → H2O + Oxaloacetate  (cytosol)

37. L-fucose isomerase, EC 5.3.1.3
   L-Fucose ⇌ L-fuculose  (cytosol)
   Genes: HMPREF9444_RS08065 [WP_009143926_1]

38. L-fuculokinase, EC 2.7.1.51
   ATP + L-fuculose → ADP + L-Fuculose 1-phosphate + H+  (cytosol)

39. Beta-fructofuranosidase, EC 3.2.1.26
   H2O + Sucrose 6-phosphate → D-Fructose + D-Glucose 6-phosphate  (cytosol)

40. Hexokinase (D-fructose:ATP), EC 2.7.1.4
   ATP + D-Fructose → ADP + D-Fructose 6-phosphate + H+  (cytosol)
   Genes: HMPREF9444_RS05040 [WP_009143300_1] or HMPREF9444_RS06235 [WP_009143555_1]

41. Phosphoglucomutase, EC 5.4.2.5
   D-Glucose 1-phosphate ⇌ D-Glucose 6-phosphate  (cytosol)
   Genes: HMPREF9444_RS01365 [WP_009142520_1] or pgm [WP_009143443_1] or HMPREF9444_RS08005 [WP_009143913_1]

42. Fructose-1-phosphate kinase, EC 2.7.1.56
   ATP + D-Fructose 1-phosphate → ADP + D-Fructose 1,6-bisphosphate + H+  (cytosol)

43. Glycerol-2-phosphate phosphatase, EC 3.1.3.19
   Glycerol 2-phosphate + H2O → Glycerol + Phosphate  (cytosol)
   Genes: suhB [WP_009143732_1]

44. L-galactonate oxidoreductase, EC 1.1.1.
   L-Galactonate + NAD+ → H+ + NADH + D-Tagaturonate  (cytosol)
   Genes: HMPREF9444_RS05170 [WP_009143327_1]

45. Glucuronate isomerase (D-galacturonate), EC 5.3.1.12
   D-Galacturonate ⇌ D-Tagaturonate  (cytosol)
   Genes: uxaC [WP_009144026_1]

46. Tagaturonate reductase, EC 1.1.1.58
   D-Altronate + NAD+ ⇌ H+ + NADH + D-Tagaturonate  (cytosol)
   Genes: HMPREF9444_RS08550 [WP_009144018_1]

47. Galactonate dehydratase, EC 4.2.1.6
   D-Galactonate → 2-Dehydro-3-deoxy-D-galactonate + H2O  (cytosol)
   Genes: dgoD [WP_040909498_1]

48. 2-dehydro-3-deoxygalactonokinase, EC 2.7.1.58
   2-Dehydro-3-deoxy-D-galactonate + ATP → 2-Dehydro-3-deoxy-D-galactonate 6-phosphate + ADP + H+  (cytosol)
   Genes: HMPREF9444_RS09350 [WP_009144189_1]

49. Aldose-1-epimerase, EC 5.1.3.3
   Beta D-Galactose → D-Galactose  (periplasm)
   Genes: HMPREF9444_RS02510 [WP_050778977_1]

50. A-galactosidase (melibiose), EC 3.2.1.22
   H2O + Melibiose → D-Galactose + D-Glucose  (cytosol)
   Genes: HMPREF9444_RS02175 [WP_040909097_1]

51. Galactokinase, EC 2.7.1.6
   ATP + D-Galactose ⇌ ADP + Alpha-D-Galactose 1-phosphate + H+  (cytosol)
   Genes: galK [WP_009142446_1]

52. UDPglucose--hexose-1-phosphate uridylyltransferase, EC 2.7.7.12
   Alpha-D-Galactose 1-phosphate + UDPglucose ⇌ D-Glucose 1-phosphate + UDPgalactose  (cytosol)
   Genes: HMPREF9444_RS01000 [WP_009142445_1]

53. Maltodextrin phosphorylase (maltopentaose), EC 2.4.1.1
   Maltopentaose + Phosphate ⇌ D-Glucose 1-phosphate + Maltotetraose  (cytosol)
   Genes: HMPREF9444_RS06365 [WP_009143580_1]

54. Maltodextrin phosphorylase (maltohexaose), EC 2.4.1.1
   Maltohexaose + Phosphate ⇌ D-Glucose 1-phosphate + Maltopentaose  (cytosol)
   Genes: HMPREF9444_RS06365 [WP_009143580_1]

55. Maltodextrin phosphorylase (maltoheptaose), EC 2.4.1.1
   Maltoheptaose + Phosphate ⇌ D-Glucose 1-phosphate + Maltohexaose  (cytosol)
   Genes: HMPREF9444_RS06365 [WP_009143580_1]

56. Amylomaltase (maltohexaose), EC 2.4.1.25
   Maltose + Maltohexaose → D-Glucose + Maltoheptaose  (cytosol)
   Genes: malQ [WP_009143495_1]

57. Maltodextrin glucosidase (maltoheptaose), EC 3.2.1.20
   H2O + Maltoheptaose → D-Glucose + Maltohexaose  (cytosol)
   Genes: HMPREF9444_RS02175 [WP_040909097_1]

58. Maltodextrin glucosidase (maltohexaose), EC 3.2.1.20
   H2O + Maltohexaose → D-Glucose + Maltopentaose  (cytosol)
   Genes: HMPREF9444_RS02175 [WP_040909097_1]

59. Amylomaltase (maltopentaose), EC 2.4.1.25
   Maltose + Maltopentaose → D-Glucose + Maltohexaose  (cytosol)
   Genes: malQ [WP_009143495_1]

60. Maltodextrin glucosidase (maltopentaose), EC 3.2.1.74
   H2O + Maltopentaose → D-Glucose + Maltotetraose  (cytosol)
   Genes: HMPREF9444_RS02175 [WP_040909097_1]

61. Amylomaltase (maltotetraose), EC 2.4.1.25
   Maltose + Maltotetraose → D-Glucose + Maltopentaose  (cytosol)
   Genes: malQ [WP_009143495_1]

62. Maltodextrin glucosidase (maltotetraose)
   H2O + Maltotetraose → D-Glucose + Maltotriose  (cytosol)
   Genes: HMPREF9444_RS02175 [WP_040909097_1]

63. Amylomaltase (maltotriose), EC 2.4.1.25
   Maltose + Maltotriose → D-Glucose + Maltotetraose  (cytosol)
   Genes: malQ [WP_009143495_1]

64. Maltodextrin glucosidase (maltotriose), EC 3.2.1.20
   H2O + Maltotriose → D-Glucose + Maltose  (cytosol)
   Genes: HMPREF9444_RS02175 [WP_040909097_1]

65. UDPglucose 4-epimerase, EC 5.1.3.2
   UDPglucose ⇌ UDPgalactose  (cytosol)
   Genes: galE [WP_009142444_1]

66. Galactitol-1-phosphate dehydrogenase, EC 1.1.1.251, 1.1.1.
   Galactitol 1-phosphate + NAD+ ⇌ H+ + NADH + D-Tagatose 6-phosphate  (cytosol)

67. Phosphofructokinase, EC 2.7.1.56
   ATP + D-Tagatose 6-phosphate → ADP + H+ + D-Tagatose 1,6-biphosphate  (cytosol)
   Genes: pfkA [WP_009142770_1]

68. Glucuronate isomerase (D-glucuronate), EC 5.3.1.12
   D-Glucuronate ⇌ D-Fructuronate  (cytosol)
   Genes: uxaC [WP_009144026_1]

69. Mannonate oxidoreductase, EC 1.1.1.57
   D-Mannonate + NAD+ ⇌ D-Fructuronate + H+ + NADH  (cytosol)
   Genes: HMPREF9444_RS08795 [WP_009144068_1]

70. L-gulonate reductase, EC 1.1.1.380
   2 NAD+ + L-gulonate → D-Fructuronate + 2 NADH  (cytosol)

71. Hydroxypyruvate reductase (NADH), EC 1.1.1.81
   H+ + Hydroxypyruvate + NADH → (R)-Glycerate + NAD+  (cytosol)
   Genes: HMPREF9444_RS01380 [WP_009142524_1] or HMPREF9444_RS03395 [WP_009142953_1] or HMPREF9444_RS03590 [WP_009142992_1] or HMPREF9444_RS04595 [WP_009143204_1] or HMPREF9444_RS09335 [WP_009144186_1]

72. Hydroxypyruvate reductase (NADPH), EC 1.1.1.81
   H+ + Hydroxypyruvate + NADPH → (R)-Glycerate + NADP+  (cytosol)
   Genes: HMPREF9444_RS03395 [WP_009142953_1]

73. L-idonate 5-dehydrogenase, EC 1.1.1.366
   5-Dehydro-D-gluconate + H+ + NADH ⇌ L-Idonate + NAD+  (cytosol)
   Genes: HMPREF9444_RS07535 [WP_009143819_1]

74. L-indonate 5-dehydrogenase (NADP), EC 1.1.1.264
   5-Dehydro-D-gluconate + H+ + NADPH → L-Idonate + NADP+  (cytosol)
   Genes: HMPREF9444_RS07535 [WP_009143819_1]

75. 2-methylcitrate dehydratase, EC 4.2.1.79
   2-Methylcitrate → Cis-2-Methylaconitate + H2O  (cytosol)

76. 2-methylisocitrate dehydratase, EC 4.2.1.99
   Cis-2-Methylaconitate + H2O ⇌ Methylisocitrate  (cytosol)
   Genes: HMPREF9444_RS07055 [WP_009143717_1]

77. D-mannonate hydrolyase, EC 4.2.1.8
   D-Mannonate → 2-Dehydro-3-deoxy-D-gluconate + H2O  (cytosol)
   Genes: WP_050779023.1

78. 2-Oxobutanoate formate lyase, EC 2.3.1.54
   2-Oxobutanoate + CoA → Formate + Propanoyl-CoA  (cytosol)
   Genes: pflA [WP_009144011_1] and pflB [WP_009144012_1]

79. Phosphoglycolate phosphatase, EC 3.1.3.18
   2-Phosphoglycolate + H2O → Glycolate + Phosphate  (cytosol)
   Genes: HMPREF9444_RS00285 [WP_009142287_1] or HMPREF9444_RS00300 [WP_009142290_1]

80. Taurine dioxygenase, EC 1.14.11.17
   2-Oxoglutarate + O2 + Taurine → Aminoacetaldehyde + CO2 + H+ + Sulfite + Succinate  (cytosol)

81. Alpha,alpha-trehalase (periplasm), EC 3.2.1.28
   H2O + Trehalose → 2 D-Glucose  (periplasm)

82. UDPgalactose pyrophosphohydrolase, EC 3.6.1.45
   H2O + UDPgalactose → Alpha-D-Galactose 1-phosphate + 2 H+ + UMP  (periplasm)

83. Uridine hydrolase, EC 3.2.2.3
   H2O + Uridine → D-Ribose + Uracil  (cytosol)
   Genes: HMPREF9444_RS00910 [WP_009142422_1] or HMPREF9444_RS07015 [WP_009143709_1]

84. Xylose isomerase, EC 5.3.1.5
   D-Xylose ⇌ D-Xylulose  (cytosol)

85. Xylulokinase, EC 2.7.1.17
   ATP + D-Xylulose → ADP + H+ + D-Xylulose 5-phosphate  (cytosol)
   Genes: HMPREF9444_RS01400 [WP_009142528_1] or HMPREF9444_RS02410 [WP_009142742_1]

86. L-xylulokinase, EC 2.7.1.53
   ATP + L-Xylulose → ADP + H+ + L-Xylulose 5-phosphate  (cytosol)
   Genes: HMPREF9444_RS09985 [WP_009144321_1]

87. L-xylulose 5-phosphate 3-epimerase, EC 5.1.3.22
   L-Xylulose 5-phosphate → L-Ribulose 5-phosphate  (cytosol)
   Genes: HMPREF9444_RS10020 [WP_009144330_1]

Genes: HMPREF9444_RS00680, HMPREF9444_RS08900, HMPREF9444_RS07495, HMPREF9444_RS09225, nagA, HMPREF9444_RS07445, HMPREF9444_RS03825, WP_009143132.1, HMPREF9444_RS08545, malQ, mutS, HMPREF9444_RS08065, HMPREF9444_RS04380, HMPREF9444_RS06385, HMPREF9444_RS07185, HMPREF9444_RS00910, HMPREF9444_RS07015, HMPREF9444_RS09350, HMPREF9444_RS07795, HMPREF9444_RS08050, HMPREF9444_RS00685, HMPREF9444_RS05705, HMPREF9444_RS04775, HMPREF9444_RS02415, otnC, suhB, gpsA, HMPREF9444_RS05170, dgoD, galK, HMPREF9444_RS02510, HMPREF9444_RS02175, HMPREF9444_RS08500, uxaC, HMPREF9444_RS05040, HMPREF9444_RS06235, HMPREF9444_RS01380, HMPREF9444_RS03395, HMPREF9444_RS03590, HMPREF9444_RS04595, HMPREF9444_RS09335, HMPREF9444_RS07535, HMPREF9444_RS04070, HMPREF9444_RS08795, HMPREF9444_RS07055, HMPREF9444_RS06365, WP_050779023.1, pflA, pflB, pfkA, HMPREF9444_RS00285, HMPREF9444_RS00300, HMPREF9444_RS01365, pgm, HMPREF9444_RS08005, WP_009143772.1, HMPREF9444_RS09200, HMPREF9444_RS00030, HMPREF9444_RS01400, HMPREF9444_RS07315, HMPREF9444_RS08550, galE, HMPREF9444_RS01000, HMPREF9444_RS10020, HMPREF9444_RS02410, HMPREF9444_RS09985

Subsystem: Alternate Carbon Metabolism